GCA_006742065.1 (dienerlab/2026_strain_course): photorespiration II
Organism: an organism or community that the file does not name
6 reactions and 6 genes.

- NAD + Glycerate ⇌ H+ + NADH + Hydroxypyruvate in the cytosol. D-Glycerate:NAD+ 2-oxidoreductase (EC 1.1.1.81), encoded by AP019716_1_3382 or AP019716_1_741.
- ATP + Glycerate → H+ + ADP + 2-Phospho-D-glycerate in the cytosol. ATP:(R)-glycerate 2-phosphotransferase (EC 2.7.1.165), encoded by AP019716_1_1915.
- 2-Phospho-D-glycerate ⇌ 3-Phosphoglycerate in the cytosol. 2-Phospho-D-glycerate 2,3-phosphomutase (EC 5.4.2.12), encoded by AP019716_1_541.
- H2O + Glycine + 5-10-Methylenetetrahydrofolate ⇌ L-Serine + Tetrahydrofolate in the cytosol. 5,10-Methylenetetrahydrofolate:glycine hydroxymethyltransferase (EC 2.1.2.1), encoded by AP019716_1_1331.
- L-Serine + H4MPT → H2O + Glycine + 5,10-Methylenetetrahydromethanopterin in the cytosol. 5,10-methylenetetrahydromethanopterin:glycine hydroxymethyltransferase (EC 2.1.2.1), encoded by AP019716_1_1331. Closed in the default model.
- NAD + Glycine + Tetrahydrofolate → CO2 + NH3 + NADH + 5-10-Methylenetetrahydrofolate in the cytosol. glycine synthase (EC 1.8.1.4), encoded by AP019716_1_1462.

Genes: AP019716_1_1331, AP019716_1_1462, AP019716_1_3382, AP019716_1_741, AP019716_1_541, AP019716_1_1915